Model Exported from COBRA Toolbox (emilpaulitz/PCM): MetaCyc:L-arginine biosynthesis II (acetyl cycle)
Organism: an organism or community that the file does not name
20 reactions and 12 genes.

reaction | equation | compartment | EC | gene rule | PMID
CBPS_h: CBP synthase | H2O, water + 2 Adenosine 5-triphosphate + Glutamine + Bicarbonate + 3.20349 prot_G00283 + 1.25748 prot_G00911 => 2 Adenosine 5-diphosphate + Orthophosphate + Glutamate + 2 H+, proton + Carbamoyl phosphate | chloroplast | 6.3.5.5 | ATTanz_1_1G36510 and ATTanz_1_3G36820 | -
R02649_REV: ATP:N-acetyl-L-glutamate 5-phosphotransferase (reversible) | Adenosine 5-diphosphate + N-Acetyl-L-glutamate 5-phosphate + 0.04452 prot_G00904 => Adenosine 5-triphosphate + H+, proton + N-Acetyl-L-glutamate | chloroplast | 2.7.2.8 | ATTanz_1_3G53040 | -
GlnS_h: Gln synthetase | Adenosine 5-triphosphate + Glutamate + Ammonia + 2.27117 prot_G01296 => Adenosine 5-diphosphate + Orthophosphate + Glutamine + H+, proton | chloroplast | 6.3.1.2 | ATTanz_1_5G36720 | -
R00259_EXP_1: acetyl-CoA:L-glutamate N-acetyltransferase | [FA0705] CoA 2:0 [Acetyl coenzyme A] + Glutamate + H+, proton + 23.9241 prot_Q84JF4 => N-Acetyl-L-glutamate + Coenzyme A | chloroplast | 2.3.1.1 | At2g22910 | -
R00259_REV_EXP_1: acetyl-CoA:L-glutamate N-acetyltransferase (reversible) | N-Acetyl-L-glutamate + Coenzyme A + 23.9241 prot_Q84JF4 => [FA0705] CoA 2:0 [Acetyl coenzyme A] + Glutamate + H+, proton | chloroplast | 2.3.1.1 | At2g22910 | -
R00259_EXP_2: acetyl-CoA:L-glutamate N-acetyltransferase | [FA0705] CoA 2:0 [Acetyl coenzyme A] + Glutamate + H+, proton + 17.3483 prot_Q9ZUR7 => N-Acetyl-L-glutamate + Coenzyme A | chloroplast | 2.3.1.1 | At2g37500 | -
R00259_REV_EXP_2: acetyl-CoA:L-glutamate N-acetyltransferase (reversible) | N-Acetyl-L-glutamate + Coenzyme A + 17.3483 prot_Q9ZUR7 => [FA0705] CoA 2:0 [Acetyl coenzyme A] + Glutamate + H+, proton | chloroplast | 2.3.1.1 | At2g37500 | -
R00259_EXP_3: acetyl-CoA:L-glutamate N-acetyltransferase | [FA0705] CoA 2:0 [Acetyl coenzyme A] + Glutamate + H+, proton + 24.0011 prot_B5X4Z4 => N-Acetyl-L-glutamate + Coenzyme A | chloroplast | 2.3.1.1 | At4g37670 | -
R00259_REV_EXP_3: acetyl-CoA:L-glutamate N-acetyltransferase (reversible) | N-Acetyl-L-glutamate + Coenzyme A + 24.0011 prot_B5X4Z4 => [FA0705] CoA 2:0 [Acetyl coenzyme A] + Glutamate + H+, proton | chloroplast | 2.3.1.1 | At4g37670 | -
R02282: N2-Acetyl-L-ornithine:L-glutamate N-acetyltransferase | Glutamate + H+, proton + N-Acetylornithine + 0.447034 prot_standard => L-Ornithine + N-Acetyl-L-glutamate | chloroplast | 2.3.1.35 | - | -
R01398: Carbamoyl-phosphate:L-ornithine carbamoyltransferase | L-Ornithine + Carbamoyl phosphate + 0.0126737 prot_G00050 => Orthophosphate + L-Citrulline | chloroplast | 2.1.3.3 | ATTanz_1_1G67150 | -
R01398_REV: Carbamoyl-phosphate:L-ornithine carbamoyltransferase (reversible) | Orthophosphate + L-Citrulline + 0.105614 prot_G00050 => L-Ornithine + Carbamoyl phosphate | chloroplast | 2.1.3.3 | ATTanz_1_1G67150 | -
R01954: L-Citrulline:L-aspartate ligase (AMP-forming) | Adenosine 5-triphosphate + Aspartate + L-Citrulline + 0.722831 prot_G01120 => Adenosine 5-monophosphate + Diphosphate, Pyrophosphate + N-(L-Arginino)succinate | chloroplast | 6.3.4.5 | ATTanz_1_4G31810 | -
R01086: 2-(Nomega-L-arginino)succinate arginine-lyase (fumarate-forming) | N-(L-Arginino)succinate + 0.004573 prot_G01322 => L-Arginine + 2 H+, proton + Fumarate | chloroplast | 4.3.2.1 | ATTanz_1_5G19070 | -
R01086_REV: 2-(Nomega-L-arginino)succinate arginine-lyase (fumarate-forming) (reversible) | L-Arginine + 2 H+, proton + Fumarate + 0.004573 prot_G01322 => N-(L-Arginino)succinate | chloroplast | 4.3.2.1 | ATTanz_1_5G19070 | -
R02283: N2-Acetyl-L-ornithine:2-oxoglutarate aminotransferase | alpha-Ketoglutarate, 2-Oxoglutarate + H+, proton + N-Acetylornithine + 7.26111 prot_G00203 => Glutamate + N-Acetyl-L-glutamate 5-semialdehyde | chloroplast | 2.6.1.11 | ATTanz_1_1G72200 | -
R02283_REV: N2-Acetyl-L-ornithine:2-oxoglutarate aminotransferase (reversible) | Glutamate + N-Acetyl-L-glutamate 5-semialdehyde + 7.26111 prot_G00203 => alpha-Ketoglutarate, 2-Oxoglutarate + H+, proton + N-Acetylornithine | chloroplast | 2.6.1.11 | ATTanz_1_1G72200 | -
R02649: ATP:N-acetyl-L-glutamate 5-phosphotransferase | Adenosine 5-triphosphate + H+, proton + N-Acetyl-L-glutamate + 0.04452 prot_G00904 => Adenosine 5-diphosphate + N-Acetyl-L-glutamate 5-phosphate | chloroplast | 2.7.2.8 | ATTanz_1_3G53040 | -
R03443_REV: N-acetyl-L-glutamate-5-semialdehyde:NADP+ 5-oxidoreductase (phosphrylating) (reversible) | Nicotinamide adenine dinucleotide phosphate - reduced + N-Acetyl-L-glutamate 5-phosphate + 6.9443 prot_G00518 => Nicotinamide adenine dinucleotide phosphate + Orthophosphate + H+, proton + N-Acetyl-L-glutamate 5-semialdehyde | chloroplast | 1.2.1.38 | ATTanz_1_2G20120 | -
R03443: N-acetyl-L-glutamate-5-semialdehyde:NADP+ 5-oxidoreductase (phosphrylating) | Nicotinamide adenine dinucleotide phosphate + Orthophosphate + H+, proton + N-Acetyl-L-glutamate 5-semialdehyde + 6.9443 prot_G00518 => Nicotinamide adenine dinucleotide phosphate - reduced + N-Acetyl-L-glutamate 5-phosphate | chloroplast | 1.2.1.38 | ATTanz_1_2G20120 | -

Genes: ATTanz_1_1G36510, ATTanz_1_3G36820, ATTanz_1_5G36720, At2g22910, At2g37500, At4g37670, ATTanz_1_5G19070, ATTanz_1_1G67150, ATTanz_1_4G31810, ATTanz_1_1G72200, ATTanz_1_3G53040, ATTanz_1_2G20120